A KEGG organism pathway
Organism: Pseudomonas paraeruginosa (Prokaryotes > Bacteria > other Gammaproteobacteria > Pseudomonas)
Derived from the reference map by orthology, which does not show that the pathway is active here.
Only part of this genome's gene assignments is listed here.

## Reaction sequence 1
(1) Acetyl-CoA <=> Acetyl phosphate. Acetyl-CoA + Orthophosphate <=> CoA + Acetyl phosphate (R00230, EC 2.3.1.8). Catalysed by phosphate acetyltransferase: B7D75_21120.
(2) Acetyl phosphate <=> Acetate. ATP + Acetate <=> ADP + Acetyl phosphate (R00315, EC 2.7.2.1). Catalysed by acetate kinase: B7D75_21115.

## Reaction sequence 2 (genes listed for only part of it)
(1) Acetyl-CoA => Pyruvate. Reaction R01196 or R10866.
(2) Pyruvate => Phosphoenolpyruvate. ATP + Pyruvate + H2O <=> AMP + Phosphoenolpyruvate + Orthophosphate (R00199, EC 2.7.9.2). Catalysed by pyruvate, water dikinase: B7D75_16195.
(3) Phosphoenolpyruvate => Oxaloacetate. Orthophosphate + Oxaloacetate <=> H2O + Phosphoenolpyruvate + CO2 (R00345, EC 4.1.1.31). Catalysed by phosphoenolpyruvate carboxylase: B7D75_06715.
  Alternative to steps 2-3: Pyruvate => Oxaloacetate. ATP + Pyruvate + HCO3- <=> ADP + Orthophosphate + Oxaloacetate (R00344, EC 6.4.1.1). Catalysed by pyruvate carboxylase subunit A: accC (B7D75_28205); pyruvate carboxylase subunit B: oadA (B7D75_28200).
(4) Oxaloacetate => (S)-Malate. Reaction R00342.
(5) (S)-Malate <=> Fumarate. (S)-Malate <=> Fumarate + H2O (R01082, EC 4.2.1.2). Catalysed by fumarate hydratase, class I: B7D75_22255; fumarate hydratase, class II: B7D75_21025, aspA (B7D75_23010).
(6) Fumarate <=> Succinate. Quinone + Succinate <=> Hydroquinone + Fumarate (R02164, EC 1.3.5.1). Catalysed by succinate dehydrogenase flavoprotein subunit: B7D75_16965; succinate dehydrogenase iron-sulfur subunit: sdhB (B7D75_16960); succinate dehydrogenase cytochrome b subunit: sdhC (B7D75_16975); succinate dehydrogenase membrane anchor subunit: sdhD (B7D75_16970).
(7) Succinate => Succinyl-CoA. ATP + Succinate + CoA <=> ADP + Orthophosphate + Succinyl-CoA (R00405, EC 6.2.1.5). Catalysed by succinyl-CoA synthetase alpha subunit: B7D75_16935.
(8) Succinyl-CoA => 2-Oxoglutarate. Reaction R01197.
(9) 2-Oxoglutarate => Isocitrate. Isocitrate + NADP+ <=> 2-Oxoglutarate + CO2 + NADPH + H+ (R00267, EC 1.1.1.42). Catalysed by isocitrate dehydrogenase: B7D75_11890, B7D75_11895.
(10) Isocitrate => cis-Aconitate. Isocitrate <=> cis-Aconitate + H2O (R01900, EC 4.2.1.3). Catalysed by aconitate hydratase: acnA (B7D75_17080); aconitate hydratase 2 / 2-methylisocitrate dehydratase: acnB (B7D75_16110).
(11) cis-Aconitate => Citrate. Citrate <=> cis-Aconitate + H2O (R01325, EC 4.2.1.3). Catalysed by aconitate hydratase: acnA; aconitate hydratase 2 / 2-methylisocitrate dehydratase: acnB.
(12) Citrate => (3S)-Citryl-CoA. Reaction R01322.
(13) (3S)-Citryl-CoA => Oxaloacetate + Acetyl-CoA. Reaction R00354.

## Further reactions
  Acetyl-CoA => Malonyl-CoA. ATP + Acetyl-CoA + HCO3- <=> ADP + Orthophosphate + Malonyl-CoA (R00742, EC 6.4.1.2). Catalysed by acetyl-CoA carboxylase, biotin carboxylase subunit: B7D75_02485, accC (B7D75_25230); acetyl-CoA carboxylase carboxyl transferase subunit alpha: B7D75_06955; acetyl-CoA carboxylase carboxyl transferase subunit beta: B7D75_09490; acetyl-CoA carboxylase biotin carboxyl carrier protein: B7D75_02480, B7D75_25225.
  Acetoacetyl-CoA => Acetyl-CoA. 2 Acetyl-CoA <=> CoA + Acetoacetyl-CoA (R00238, EC 2.3.1.9). Catalysed by acetyl-CoA C-acetyltransferase: B7D75_05125, B7D75_12400, B7D75_14990, B7D75_16365, B7D75_24825.
  5,10-Methylenetetrahydrofolate => 5-Methyltetrahydrofolate. 5-Methyltetrahydrofolate + NAD+ <=> 5,10-Methylenetetrahydrofolate + NADH + H+ (R07168, EC 1.5.1.54). Catalysed by methylenetetrahydrofolate reductase (NADH): metF (B7D75_02160).
  Acetate => Acetyl-CoA. ATP + Acetate + CoA <=> AMP + Diphosphate + Acetyl-CoA (R00235, EC 6.2.1.1). Catalysed by acetyl-CoA synthetase: B7D75_12390, acs (B7D75_20835), acs (B7D75_24540).

This pathway is Carbon fixation pathways in prokaryotes - Pseudomonas paraeruginosa.
KEGG pathway ppaa00720
Class: Metabolism > Energy metabolism

Carbon fixation is an important pathway for autotrophs living in various environments. Plants and cyanobacteria fix CO2 as organic compounds using solar energy mainly by the reductive pentose phosphate cycle (also called Calvin cycle, Calvin-Benson cycle, or Calvin-Benson-Bassham cycle). There are, at least, five additional carbon fixation pathways known to exist in autotrophic bacteria and archaea, which differ in reducing compounds, energy source, and oxygen sensitivity of enzymes. (i) The reductive citric acid cycle (Arnon-Buchanan cycle) is found in microaerophiles and anaerobes, such as green sulfur bacteria. In one complete turn of this cycle, four molecules of CO2 are fixed by the enzymes that are sensitive to oxygen, resulting in the production of one molecule of oxaloacetate, which is itself an intermediate of the cycle. (ii) The reductive acetyl-CoA pathway (Wood-Ljungdahl pathway) is found in strictly anaerobic bacteria and archaea (Proteobacteria, Planctomycetes, Spirochaetes, and Euryarchaeota), some of which are methane-forming. A bifunctional enzyme, carbon monoxide dehydrogenase/acetyl-CoA synthase, catalyzes the reactions from CO2 to CO and from CO2 to a methyl group, and then to generate acetyl-CoA. (iii) The 3-hydroxypropionate bicycle is found in some green non-sulphur bacteria of the family Chloroflexaceae. In one complete turn of this bicycle, three molecules of bicarbonate are converted into one molecule of pyruvate. In addition, this bicycle provides the secondary benefit of useful intermediates for biosynthesis: acetyl-CoA, glyoxylate, and succinyl-CoA. (iv) The hydroxypropionate-hydroxybutyrate cycle is found in aerobic Crenarchaeota, Acidianus, Metallosphaera, and Sulfolobales. Some of the intermediates and the carboxylation reactions are the same as in the 3-hydroxypropionate bicycle. One complete turn of this cycle generates two molecules of acetyl-CoA, one of which is reutilized in the the cycle and the other is removed for cell material biosynthesis. (v) The dicarboxylate-hydroxybutyrate cycle was named after its intermediates: succinate (a kind of dicarboxylate) and hydroxybutyrate. This cycle has been found only in Ignicoccus hospitals, a strictly anaerobic hyperthermophilic archaea. Recent genome study suggests that this cycle may exist in Desulfurococcales (to which Ignicoccus belongs) and Thermoproteales (a taxon close to the origin of archaea). The first half of the cycle, from acetyl-CoA to succinate-CoA, corresponds to the reductive citric acid cycle and the latter half of the cycle, from succinate-CoA to two molecules of acetyl-CoA, corresponds to the hydroxypropionate-hydroxybutyrate cycle.

## Modules complete in this genome
  Phosphate acetyltransferase-acetate kinase pathway, acetyl-CoA => acetate (M00579)
